# Citrate cycle (TCA cycle) - Serratia sp. B1
KEGG pathway serb00020
Organism: Serratia sp. B1 (Prokaryotes > Bacteria > Enterobacteria > Serratia)
Projected from a reference pathway through KEGG orthologs, so not all of it need apply to this organism.
Only part of this genome's gene assignments is listed here.
Class: Metabolism > Carbohydrate metabolism

Citrate cycle, second carbon oxidation, 2-oxoglutarate => oxaloacetate (module M00011, complete in this genome)
Step 1: 2-Oxoglutarate + Enzyme N6-(lipoyl)lysine => [Dihydrolipoyllysine-residue succinyltransferase] S-succinyldihydrolipoyllysine. 2-Oxoglutarate + Thiamin diphosphate <=> 3-Carboxy-1-hydroxypropyl-ThPP + CO2 (R00621, EC 1.2.4.2). Catalysed by 2-oxoglutarate dehydrogenase E1 component: sucA (QEP77_16405). Then: 3-Carboxy-1-hydroxypropyl-ThPP + Enzyme N6-(lipoyl)lysine <=> [Dihydrolipoyllysine-residue succinyltransferase] S-succinyldihydrolipoyllysine + Thiamin diphosphate (R03316, EC 1.2.4.2). Catalysed by 2-oxoglutarate dehydrogenase E1 component: sucA. Alternatively: 2-Oxoglutarate + Enzyme N6-(lipoyl)lysine <=> [Dihydrolipoyllysine-residue succinyltransferase] S-succinyldihydrolipoyllysine + CO2 (R01700, EC 1.2.4.2). Catalysed by 2-oxoglutarate dehydrogenase E1 component: sucA.
Step 2: [Dihydrolipoyllysine-residue succinyltransferase] S-succinyldihydrolipoyllysine <=> Succinyl-CoA + Enzyme N6-(dihydrolipoyl)lysine. Succinyl-CoA + Enzyme N6-(dihydrolipoyl)lysine <=> CoA + [Dihydrolipoyllysine-residue succinyltransferase] S-succinyldihydrolipoyllysine (R02570, EC 2.3.1.61). Catalysed by 2-oxoglutarate dehydrogenase E2 component (dihydrolipoamide succinyltransferase): odhB (QEP77_16400).
Step 3: Enzyme N6-(dihydrolipoyl)lysine <=> Enzyme N6-(lipoyl)lysine. Enzyme N6-(dihydrolipoyl)lysine + NAD+ <=> Enzyme N6-(lipoyl)lysine + NADH + H+ (R07618, EC 1.8.1.4). Catalysed by dihydrolipoyl dehydrogenase: lpdA (QEP77_01735).
Step 4: Succinyl-CoA <=> Succinate. ATP + Succinate + CoA <=> ADP + Orthophosphate + Succinyl-CoA (R00405, EC 6.2.1.5). Catalysed by succinyl-CoA synthetase alpha subunit: sucD (QEP77_16390); succinyl-CoA synthetase beta subunit: sucC (QEP77_16395).
Step 5: Succinate <=> Fumarate. Quinone + Succinate <=> Hydroquinone + Fumarate (R02164, EC 1.3.5.1). Catalysed by succinate dehydrogenase flavoprotein subunit: sdhA (QEP77_16415); succinate dehydrogenase iron-sulfur subunit: QEP77_16410; succinate dehydrogenase cytochrome b subunit: sdhC (QEP77_16425); succinate dehydrogenase membrane anchor subunit: sdhD (QEP77_16420); succinate dehydrogenase iron-sulfur subunit: QEP77_21345; succinate dehydrogenase subunit C: frdC (QEP77_21350); succinate dehydrogenase subunit D: frdD (QEP77_21355).
Step 6: Fumarate <=> (S)-Malate. (S)-Malate <=> Fumarate + H2O (R01082, EC 4.2.1.2). Catalysed by fumarate hydratase, class I: fumA (QEP77_01675); fumarate hydratase, class II: fumC (QEP77_11090).
Step 7: (S)-Malate => Oxaloacetate. (S)-Malate + Quinone <=> Oxaloacetate + Hydroquinone (R00361, EC 1.1.5.4). Catalysed by malate dehydrogenase (quinone): mqo (QEP77_14910).

Further reactions
  Acetyl-CoA + Oxaloacetate <=> Citrate. Citrate + CoA <=> Acetyl-CoA + H2O + Oxaloacetate (R00351, EC 2.3.3.5). Catalysed by 2-methylcitrate synthase: prpC (QEP77_15255).
  Pyruvate <=> Acetyl-CoA. 2 Reduced ferredoxin + Acetyl-CoA + CO2 + 2 H+ <=> 2 Oxidized ferredoxin + Pyruvate + CoA (R01196, EC 1.2.7.1). Catalysed by pyruvate-ferredoxin/flavodoxin oxidoreductase: nifJ (QEP77_09595).
  Oxaloacetate => Phosphoenolpyruvate. ATP + Oxaloacetate <=> ADP + Phosphoenolpyruvate + CO2 (R00341, EC 4.1.1.49). Catalysed by phosphoenolpyruvate carboxykinase (ATP): pckA (QEP77_12065), pckA (QEP77_24525).

Modules complete in this genome
  Citrate cycle, second carbon oxidation, 2-oxoglutarate => oxaloacetate (M00011)
  Gluconeogenesis, oxaloacetate => fructose-6P (M00003)
  Pyruvate oxidation, pyruvate => acetyl-CoA (M00307)
